Glutathione metabolism in Yarrowia lipolytica
Subsystem of Genome-scale model of Yarrowia lipolytica W29 (yhong075-sketch/iyali26_gem), a genome-scale metabolic model of Yarrowia lipolytica. It holds 11 reactions and 11 genes.

1. 5-oxo-L-proline amidohydrolase (ATP-hydrolysing), EC 3.5.2.9
   2 H2O + ATP + 5-oxoproline → phosphate + L-glutamate + ADP  (cytoplasm)
   Genes: YALI1_E03039g

2. gamma-glutamylcysteine synthetase, EC 6.3.2.2
   L-glutamate + ATP + L-cysteine → H+_p+1 + phosphate + ADP + L-gamma-glutamyl-L-cysteine  (cytoplasm)
   Genes: YALI1_E35520g

3. glutathione oxidoreductase, EC 1.8.1.7
   H+_p+1 + NADPH + glutathione disulfide → NADP(+)_C21H28N7O17P3 + 2 glutathione  (cytoplasm)
   Genes: YALI1_B17838g or (YALI1_C06951g and COBRAProtein374)

4. g-glutamyltransferase, EC 2.3.2.2
   L-alanine + glutathione → L-cysteinylglycine + L-gamma-glutamyl-L-alanine  (cytoplasm)
   Genes: YALI1_C15945g

5. glutathione gamma-glutamylaminopeptidase, EC 3.4.19.13, 2.3.2.2, 3.4.19.-
   H2O + glutathione ⇌ L-glutamate + L-cysteinylglycine  (cytoplasm)
   Genes: YALI1_C15945g or YALI1_C28621g

6. glutathione peridoxase, EC 1.11.1.9
   hydrogen peroxide + 2 glutathione ⇌ 2 H2O + glutathione disulfide  (cytoplasm)
   Genes: YALI1_C06951g or YALI1_E02906g

7. glutathione gamma-glutamylaminopeptidase, EC 2.3.2.2, 3.4.19.-, 3.4.19.13
   H2O + glutathione → L-glutamate + Cys-Gly  (cytoplasm)
   Genes: YALI1_C15945g or YALI1_C28621g

8. L-cysteinylglycine dipeptidase, EC 3.4.11.1, 3.4.13.18, 3.4.11.-, 3.4.11.2, 3.4.13.-, 3.4.11.23
   H2O + Cys-Gly ⇌ L-glycine + L-cysteine  (cytoplasm)
   Genes: YALI1_F23706g

9. glutathione synthetase, EC 6.3.2.3
   ATP + L-glycine + L-gamma-glutamyl-L-cysteine + H+_p+1 → phosphate + ADP + glutathione  (cytoplasm)
   Genes: YALI1_C25029g

10. glutathione oxidoreductase, EC 1.8.1.7
   H+_p+1 + NADPH + glutathione disulfide → NADP(+)_C21H28N7O17P3 + 2 glutathione  (mitochondria)
   Genes: COBRAProtein374 and YALI1_F28092g

11. glutathione peroxidase, mitochondria, EC 1.11.1.9
   hydrogen peroxide + 2 glutathione ⇌ 2 H2O + glutathione disulfide  (mitochondria)
   Genes: YALI1_F28092g

Genes: YALI1_C15945g, YALI1_E35520g, YALI1_B17838g, YALI1_C06951g, COBRAProtein374, YALI1_F28092g, YALI1_E02906g, YALI1_C25029g, YALI1_E03039g, YALI1_C28621g, YALI1_F23706g